Lipopolysaccharide Biosynthesis   Recycling in an organism or community that the file does not name
Subsystem of 125 (SBRG/bigg_models), a genome-scale metabolic model of an organism or community that the file does not name. It holds 6 reactions and 3 genes.

1. Glucosyltransferase I LPS R1 core synthesis (GLCR1TRB1)
   R1 glucosyl inner core oligosaccharide lipid A with laurate + UDPglucose -> UDP + H+ + R1 glucosyl glucosyl inner core oligosaccharide lipid A with laurate  (cytosol)
   Genes: ECB_03480

2. Galactosyltransferase II  LPS R1 core synthesis (GALR1TRB2)
   UDPgalactose + R1 galactosyl glucosyl glucosyl glucosyl inner core oligosaccharide lipid A with laurate -> core oligosaccharide lipid A with laurate + H+ + UDP  (cytosol)
   Genes: ECB_03481

3. LPS heptose kinase II  LPS core synthesis (HEPKB2)
   heptosyl phospho heptosyl heptosyl kdo2 lipidA with laurate + ATP -> H+ + ADP + R1 inner core oligosaccharide lipid A E coli with laurate  (cytosol)
   Genes: ECB_03482

4. LPS heptose kinase II  LPS core synthesis (HEPKA2)
   heptosyl phospho heptosyl heptosyl kdo2 lipidA + ATP -> ADP + H+ + R1 inner core oligosaccharide lipid A E coli  (cytosol)
   Genes: ECB_03482

5. Glucosyltransferase I LPS R1 core synthesis (GLCR1TRA1)
   R1 glucosyl inner core oligosaccharide lipid A + UDPglucose -> UDP + R1 glucosyl glucosyl inner core oligosaccharide lipid A + H+  (cytosol)
   Genes: ECB_03480

6. Galactosyltransferase II  LPS R1 core synthesis (GALR1TRA2)
   UDPgalactose + R1 galactosyl glucosyl glucosyl glucosyl inner core oligosaccharide lipid A -> UDP + core oligosaccharide lipid A + H+  (cytosol)
   Genes: ECB_03481